Pyrimidine metabolism in Mycobacterium tuberculosis H37Rv
Subsystem of Mycobacterium tuberculosis H37Rv SEED model (ModelSEED/ProjectNotebooks), a genome-scale metabolic model of Mycobacterium tuberculosis H37Rv. It holds 44 reactions and 24 genes.
The model file names no subsystems; reactions are grouped by the subsystem or pathway that their identifiers have in BiGG, VMH, KEGG or MetaCyc, so a group may be only a fragment of its pathway.

- H2O + 2 ATP + L-Glutamine + H2CO3 -> 2 ADP + Phosphate + L-Glutamate + H+ + Carbamoylphosphate in the cytosol. Carbon-dioxide:L-glutamine amido-ligase (ADP-forming, (EC 6.3.5.5), encoded by peg.1385.
- L-Aspartate + Carbamoylphosphate -> Phosphate + 2 H+ + N-Carbamoyl-L-aspartate in the cytosol. Carbamoyl-phosphate:L-aspartate carbamoyltransferase (EC 2.1.3.2), encoded by peg.1382.
- H2O + S-Dihydroorotate <-> H+ + N-Carbamoyl-L-aspartate in the cytosol. (S)-Dihydroorotate amidohydrolase (EC 3.5.2.3), encoded by peg.1383.
- ATP + UDP <-> ADP + UTP in the cytosol. ATP:nucleoside-diphosphate phosphatransferase (EC 2.7.4.6), encoded by peg.2447.
- H2O + UTP -> PPi + UMP in the cytosol. Uridine triphosphate pyrophosphohydrolase (EC 3.6.1.8), encoded by unknown gene.
- ATP + UMP -> ADP + UDP in the cytosol. ATP:nucleoside-phosphate phosphotransferase (EC 2.7.4.4), encoded by peg.2885.
- ATP + UMP -> ADP + UDP in the cytosol. ATP:nucleoside-phosphate phosphotransferase (EC 2.7.4.4), encoded by peg.2885.
- H2O + UMP -> Phosphate + H+ + Uridine in the cytosol. Uridine 5'-monophosphate phosphohydrolase (EC 3.1.3.5), encoded by unknown gene.
- GTP + Uridine -> GDP + UMP in the cytosol. GTP:uridine 5'-phosphotransferase (EC 2.7.1.48), encoded by unknown gene.
- UTP + trdrd -> H2O + dUTP + trdox in the cytosol. Ribonucleotide reductase: UTP (EC 1.17.4.2), encoded by unknown gene.
- ATP + dUDP <-> ADP + dUTP in the cytosol. ATP:nucleoside-diphosphate phosphatransferase (EC 2.7.4.6), encoded by peg.2447.
- H2O + dUTP -> PPi + dUMP in the cytosol. dUTP nucleotidohydrolase (EC 3.6.1.19), encoded by peg.2699.
- H2O + dUMP -> Phosphate + H+ + Deoxyuridine in the cytosol. 5'-nucleotidase (dUMP) (EC 3.1.3.5), encoded by unknown gene.
- ATP + Deoxyuridine -> ADP + dUMP in the cytosol. ATP:deoxyuridine 5'-phosphotransferase (EC 2.7.1.21), encoded by unknown gene.
- 5-10-Methylenetetrahydrofolate + dUMP -> dTMP + Dihydrofolate in the cytosol. 5,10-Methylenetetrahydrofolate:dUMP C-methyltransferase (EC 2.1.1.45), encoded by (peg.2756) or (peg.2766).
- H2O + dTMP -> Phosphate + H+ + Thymidine in the cytosol. Thymidylate 5'-phosphohydrolase (EC 3.1.3.5), encoded by unknown gene.
- ATP + Thymidine -> ADP + dTMP in the cytosol. ATP:thymidine 5'-phosphotransferase (EC 2.7.1.21), encoded by unknown gene.
- ATP + dTMP <-> ADP + dTDP in the cytosol. ATP:dTMP phosphotransferase (EC 2.7.4.9), encoded by peg.3250.
- ATP + dTDP <-> ADP + TTP in the cytosol. ATP:nucleoside-diphosphate phosphatransferase (EC 2.7.4.6), encoded by peg.2447.
- Phosphate + H+ + Thymidine <-> Thymine + deoxyribose-1-phosphate in the cytosol. Thymidine:orthophosphate deoxyribosyltransferase (EC 2.4.2.4), encoded by peg.3317.
- Phosphate + H+ + Deoxyuridine <-> Uracil + deoxyribose-1-phosphate in the cytosol. deoxyuridine:orthophosphate 2-deoxy-D-ribosyltransferase (EC 2.4.2.1), encoded by unknown gene.
- Uracil + ribose-5-phosphate <-> H2O + Pseudouridine 5'-phosphate in the cytosol. Uracil hydro-lyase (adding D-ribose 5-phosphate) (EC 4.2.1.70), encoded by peg.3458 and peg.2795.
- Uracil + PRPP -> PPi + UMP in the cytosol. UMP:pyrophosphate phosphoribosyltransferase (EC 2.4.2.9), encoded by peg.3312.
- ATP + dUMP <-> ADP + dUDP in the cytosol. ATP:dTMP phosphotransferase (EC 2.7.4.4), encoded by unknown gene.
- NADPH + H+ + trdox -> NADP + trdrd in the cytosol. TRDR (EC 1.8.1.9), encoded by peg.3916.
- CDP + trdrd -> H2O + dCDP + trdox in the cytosol. 2'-Deoxycytidine diphosphate:oxidized-thioredoxin 2'-oxidoreductase (EC 1.17.4.1), encoded by (peg.3050 and peg.3053) or (peg.3050 and peg.3053).
- ATP + dCMP <-> ADP + dCDP in the cytosol. ATP:CMP phosphotransferase (EC 2.7.4.14), encoded by peg.1714.
- ATP + dCDP <-> ADP + dCTP in the cytosol. ATP:nucleoside-diphosphate phosphatransferase (EC 2.7.4.6), encoded by peg.2447.
- H2O + dCTP -> PPi + dCMP in the cytosol. dCTP nucleotidohydrolase (EC 3.6.1.12), encoded by unknown gene.
- H2O + dCMP -> Phosphate + H+ + Deoxycytidine in the cytosol. 2'-Deoxycytidine 5'-monophosphate phosphohydrolase (EC 3.1.3.5), encoded by unknown gene.
- H2O + H+ + Deoxycytidine -> NH3 + Deoxyuridine in the cytosol. Deoxycytidine aminohydrolase (EC 3.5.4.5), encoded by unknown gene.
- H2O + H+ + dCTP -> NH3 + dUTP in the cytosol. dCTP aminohydrolase (EC 3.5.4.13), encoded by peg.321.
- UDP + trdrd -> H2O + dUDP + trdox in the cytosol. 2'-Deoxyuridine 5'-diphosphate:oxidized-thioredoxin (EC 1.17.4.1), encoded by peg.570 and peg.1983.
- H2O + ATP + L-Glutamine + UTP -> ADP + Phosphate + L-Glutamate + CTP + 2 H+ in the cytosol. UTP:ammonia ligase(ADP-forming) (EC 6.3.4.2), encoded by peg.1701.
- H2O + CTP + H+ -> NH3 + UTP in the cytosol. CTP aminohydrolase (EC 3.5.4.13), encoded by peg.321.
- ATP + NH3 + UTP -> ADP + Phosphate + CTP + 2 H+ in the cytosol. UTP:ammonia ligase(ADP-forming) (EC 6.3.4.2), encoded by peg.1701.
- ATP + CDP <-> ADP + CTP in the cytosol. ATP:nucleoside-diphosphate phosphatransferase (EC 2.7.4.6), encoded by peg.2447.
- H2O + CTP -> PPi + CMP in the cytosol. CTP pyrophosphohydrolase (EC 3.6.1.8), encoded by unknown gene.
- H+ + Orotidylic acid -> CO2 + UMP in the cytosol. Orotidine-5'-phosphate carboxy-lyase (EC 4.1.1.23), encoded by peg.1387.
- H2O + CMP -> Phosphate + H+ + Cytidine in the cytosol. Cytidine-5'-monophosphate phosphohydrolase (EC 3.1.3.5), encoded by unknown gene.
- GTP + Cytidine -> GDP + CMP in the cytosol. GTP:cytidine 5'-phosphotransferase (EC 2.7.1.48), encoded by unknown gene.
- H2O + H+ + Cytidine -> NH3 + Uridine in the cytosol. Cytidine aminohydrolase (EC 3.5.4.5), encoded by peg.3318.
- PPi + Orotidylic acid <-> PRPP + Orotate in the cytosol. Orotidine-5'-phosphate:pyrophosphate phosphoribosyltransferase (EC 2.4.2.10), encoded by peg.382.
- ATP + CMP <-> ADP + CDP in the cytosol. ATP:CMP phosphotransferase (EC 2.7.4.14), encoded by peg.1714.